# Cardiolipin Biosynthesis CL(8:0/12:0/a-17:0/19:0) (SMP0227283)

Organism: Homo sapiens
Category: Metabolite Pathway / Metabolic

## Description
Cardiolipin (CL) is an important component of the inner mitochondrial membrane where it constitutes about 20% of the total lipid composition. It is essential for the optimal function of numerous enzymes that are involved in mitochondrial energy metabolism (Wikipedia). Cardiolipin biosynthesis occurs mainly in the mitochondria, but there also exists an alternative synthesis route for CDP-diacylglycerol that takes place in the endoplasmic reticulum. This second route may supplement this pathway. All membrane-localized enzymes are coloured dark green in the image. First, dihydroxyacetone phosphate (or glycerone phosphate) from glycolysis is used by the cytosolic enzyme glycerol-3-phosphate dehydrogenase [NAD(+)] to synthesize sn-glycerol 3-phosphate. Second, the mitochondrial outer membrane enzyme glycerol-3-phosphate acyltransferase esterifies an acyl-group to the sn-1 position of sn-glycerol 3-phosphate to form 1-acyl-sn-glycerol 3-phosphate (lysophosphatidic acid or LPA). Third, the enzyme 1-acyl-sn-glycerol-3-phosphate acyltransferase converts LPA into phosphatidic acid (PA or 1,2-diacyl-sn-glycerol 3-phosphate) by esterifying an acyl-group to the sn-2 position of the glycerol backbone. PA is then transferred to the inner mitochondrial membrane to continue cardiolipin synthesis. Fourth, magnesium-dependent phosphatidate cytidylyltransferase catalyzes the conversion of PA into CDP-diacylglycerol. Fifth, CDP-diacylglycerol--glycerol-3-phosphate 3-phosphatidyltransferase synthesizes phosphatidylglycerophosphate (PGP). Sixth, phosphatidylglycerophosphatase and protein-tyrosine phosphatase dephosphorylates PGP to form phosphatidylglycerol (PG). Last, cardiolipin synthase catalyzes the synthesis of cardiolipin by transferring a phosphatidyl group from a second CDP-diacylglycerol to PG. It requires a divalent metal cation cofactor.

## References
PMID 16678169, PMID 21173190, PMID 22409430, PMID 18238778, PMID 24549054, PMID 7772607, PMID 14702039, PMID 17974005